One subsystem of filtered-Reactions.tbl (DriesClose/Validation-PaRMMoSaHN), a genome-scale metabolic model of an organism or community that the file does not name: 4 reactions and 1 gene.

1. L-methionine methanethiol-lyase (deaminating;2-oxobutanoate-forming), EC 4.4.1.11
   H2O + L-Methionine => NH3 + MTTL + 2-Oxobutyrate  (cytosol)
   Genes: NOEMGP_01710

2. Selenomethionine methanethiol-lyase (deaminating), EC 4.4.1.11
   H2O + Selenomethionine <=> NH3 + 2-Oxobutyrate + Methaneselenol  (cytosol)
   Genes: NOEMGP_01710

3. L-methionine methanethiol-lyase, EC 4.4.1.11
   L-Methionine <=> MTTL + 2-Aminobut-2-enoate  (cytosol)
   Genes: NOEMGP_01710

4. 2-Aminobut-2-enoate aminohydrolase (spontaneous), EC 4.4.1.2
   H2O + 2-Aminobut-2-enoate => NH3 + 2-Oxobutyrate  (cytosol)
   Genes: NOEMGP_01710

Subsystem: dimethyl sulfide biosynthesis from methionine